One subsystem of Pseudomonas_aeruginosa_T38079_SEED_model (liaochen1988/Source_code_for_Pseudomonas_Metabolomics_Paper), a genome-scale metabolic model of Pseudomonas aeruginosa: 5 reactions and 5 genes.
The model file names no subsystems; reactions are grouped by the subsystem or pathway that their identifiers have in BiGG, VMH, KEGG or MetaCyc, so a group may be only a fragment of its pathway.

- NADH + H+ + 2 NO <=> H2O + NAD + Nitrous oxide in the cytosol_0. nitrous oxide NAD oxidoreductase (EC 1.7.1.14), encoded by fig|287.6628.peg.571 or fig|287.6628.peg.572.
- 3 NADH + 5 H+ + Nitrite => 2 H2O + 3 NAD + NH3 in the cytosol_0. ammonium-hydroxide:NADP+ oxidoreductase (EC 1.6.6.-, 1.7.1.15, 1.7.1.4), encoded by unknown gene and fig|287.6628.peg.3598 and fig|287.6628.peg.3599.
- 3 NADPH + 5 H+ + Nitrite => 2 H2O + 3 NADP + NH3 in the cytosol_0. Nitrite reductase NADPH (EC 1.7.1.4), encoded by fig|287.6628.peg.3598 or fig|287.6628.peg.3599.
- H+ + H2CO3 + Cyanate <=> CO2 + Carbamate in the cytosol_0. Cyanate C-N-lyase (EC 4.2.1.104), encoded by fig|287.6628.peg.3301.
- 2 H+ + Carbamate <=> CO2 + NH3 in the cytosol_0. carbamate hydro-lyase (EC 3.5.1.110, 4.2.1.104), encoded by fig|287.6628.peg.3301.

Genes: fig|287.6628.peg.571, fig|287.6628.peg.572, fig|287.6628.peg.3598, fig|287.6628.peg.3599, fig|287.6628.peg.3301

Subsystem: Nitrogen metabolism